One subsystem of EMBL GEMs Alistipes senegalensis JC50, a genome-scale metabolic model of Alistipes senegalensis JC50: 64 reactions and 3 genes.
The model file names no subsystems; reactions are grouped by the subsystem or pathway that their identifiers have in BiGG, VMH, KEGG or MetaCyc, so a group may be only a fragment of its pathway.

- Acetate [extracellular space] <=> Acetate [periplasm]. Acetate transport via diffusion (extracellular to periplasm), encoded by WP_083870898.1.
- N-Acetyl-D-glucosamine(anhydrous)N-Acetylmuramic acid [extracellular space] <=> N-Acetyl-D-glucosamine(anhydrous)N-Acetylmuramic acid [periplasm]. GlcNAc-anhMurNAc transport via diffusion (extracellular to periplasm), no gene assigned.
- Arsenite [extracellular space] <=> Arsenite [periplasm]. Arsenite transport via diffusion (extracellular to periplasm), no gene assigned.
- L-Aspartate [extracellular space] <=> L-Aspartate [periplasm]. L-aspartate transport via diffusion (extracellular to periplasm), no gene assigned.
- Butyrate (n-C4:0) [extracellular space] <=> Butyrate (n-C4:0) [periplasm]. Butyrate transport via diffusion (extracellular to periplasm), encoded by WP_083870898.1.
- Calcium [extracellular space] <=> Calcium [periplasm]. Calcium (Ca+2) transport via diffusion (extracellular to periplasm) (EC 3.6.3.8), encoded by WP_083870898.1.
- Cadmium [extracellular space] <=> Cadmium [periplasm]. Cadmium (Cd+2) transport via diffusion (extracellular to periplasm), encoded by WP_083870898.1.
- Cellobiose [extracellular space] <=> Cellobiose [periplasm]. Cellobiose transport transport via diffusion extracellular to periplasm, encoded by WP_019151936.1.
- Cellobiose [periplasm] => Cellobiose [cytosol]. Cellobiose transport via permease, no gene assigned.
- Chloride [extracellular space] <=> Chloride [periplasm]. Chloride (Cl-1) transport via diffusion (extracellular to periplasm), encoded by WP_083870898.1.
- CO2 [extracellular space] <=> CO2 [periplasm]. CO2 transport via diffusion (extracellular to periplasm), encoded by WP_083870898.1.
- Co2+ [extracellular space] <=> Co2+ [periplasm]. Cobalt (Co+2) transport via diffusion (extracellular to periplasm), encoded by WP_083870898.1.
- Cu2+ [extracellular space] <=> Cu2+ [periplasm]. Copper (Cu+2) transport via diffusion (extracellular to periplasm), encoded by WP_083870898.1.
- Cytidine [extracellular space] <=> Cytidine [periplasm]. Cytidine transport via diffusion (extracellular to periplasm), no gene assigned.
- D-Alanine [extracellular space] <=> D-Alanine [periplasm]. D-Alanine transport via diffusion (extracellular to periplasm), no gene assigned.
- D Arabinose [extracellular space] <=> D Arabinose [periplasm]. D-arabinose transport via diffusion (extracellular to periplasm), encoded by WP_019151936.1.
- Decanoate (n-C10:0) [extracellular space] <=> Decanoate (n-C10:0) [periplasm]. Decanoate transport via diffusion (extracellular to periplasm), no gene assigned.
- Deoxyguanosine [extracellular space] <=> Deoxyguanosine [periplasm]. Deoxyguanosine transport via diffusion (extracellular to periplasm), no gene assigned.
- Deoxyinosine [extracellular space] <=> Deoxyinosine [periplasm]. Deoxyinosine transport via diffusion (extracellular to periplasm), no gene assigned.
- Ethanol [extracellular space] <=> Ethanol [periplasm]. Ethanol transport via diffusion (extracellular to periplasm), encoded by WP_083870898.1.
- Fe2+ [extracellular space] <=> Fe2+ [periplasm]. Iron (II) transport via diffusion (extracellular to periplasm), encoded by WP_083870898.1.
- Fe3+ [extracellular space] <=> Fe3+ [periplasm]. Iron (III) transport via diffusion (extracellular to periplasm), encoded by WP_083870898.1.
- Formate [extracellular space] <=> Formate [periplasm]. Formate transport via diffusion (extracellular to periplasm), encoded by WP_083870898.1.
- Sn-Glycero-3-phosphoethanolamine [extracellular space] <=> Sn-Glycero-3-phosphoethanolamine [periplasm]. Glycero-3-phosphoethanolamine transport via diffusion (extracellular to periplasm), no gene assigned.
- Beta D-Galactose [extracellular space] <=> Beta D-Galactose [periplasm]. Beta D-galactose transport via diffusion (extracellular to periplasm), no gene assigned.
- D-Galacturonate [extracellular space] <=> D-Galacturonate [periplasm]. D-galacturonate transport via diffusion (extracellular to periplasm), encoded by WP_083870898.1.
- D-Glucuronate [extracellular space] <=> D-Glucuronate [periplasm]. D-glucuronat transport via diffusion (extracellular to periplasm), encoded by WP_083870898.1.
- L-Glutamine [extracellular space] <=> L-Glutamine [periplasm]. L-glutamine transport via diffusion (extracellular to periplasm), no gene assigned.
- Glycerol [extracellular space] <=> Glycerol [periplasm]. Glycerol transport via diffusion (extracellular to periplasm), encoded by WP_083870898.1.
- Guanosine [extracellular space] <=> Guanosine [periplasm]. Guanosine transport via diffusion (extracellular to periplasm), no gene assigned.
- H2O [extracellular space] <=> H2O [periplasm]. H2O transport via diffusion (extracellular to periplasm), encoded by WP_083870898.1 (can also be spontaneous).
- H2 [extracellular space] <=> H2 [periplasm]. Hydrogen transport via diffusion (extracellular to periplasm), encoded by WP_083870898.1.
- H+ [extracellular space] <=> H+ [periplasm]. Proton transport via diffusion (extracellular to periplasm), encoded by WP_083870898.1.
- Hypoxanthine [extracellular space] <=> Hypoxanthine [periplasm]. Hypoxanthine transport via diffusion (extracellular to periplasm), encoded by WP_083870898.1.
- L-Isoleucine [extracellular space] <=> L-Isoleucine [periplasm]. L-isoleucine transport via diffusion (extracellular to periplasm), encoded by WP_083870898.1.
- Myo-Inositol [extracellular space] <=> Myo-Inositol [periplasm]. Inositol transport via diffusion (extracellular to periplasm), no gene assigned.
- Potassium [extracellular space] <=> Potassium [periplasm]. Potassium transport via diffusion (extracellular to periplasm), encoded by WP_083870898.1.
- L-alanine-L-glutamate [extracellular space] <=> L-alanine-L-glutamate [periplasm]. L-alanyl-L-glutamate transport via diffusion (extracellular to periplasm), no gene assigned.
- L-Leucine [extracellular space] <=> L-Leucine [periplasm]. L-leucine transport via diffusion (extracellular to periplasm), encoded by WP_083870898.1.
- L-Lyxose [extracellular space] <=> L-Lyxose [periplasm]. L-Lyxose transport via diffusion (extracellular to periplasm), no gene assigned.
- Melibiose [extracellular space] <=> Melibiose [periplasm]. Melibiose transport via diffusion (extracellular to periplasm), no gene assigned.
- Methanol [extracellular space] <=> Methanol [periplasm]. Methanol transport via diffusion (extracellular to periplasm), encoded by WP_083870898.1.
- Magnesium [extracellular space] <=> Magnesium [periplasm]. Magnesium (Mg+2) transport via diffusion (extracellular to periplasm), encoded by WP_083870898.1.
- Mn2+ [extracellular space] <=> Mn2+ [periplasm]. Manganese (Mn+2) transport via diffusion (extracellular to periplasm), encoded by WP_083870898.1.
- Methanesulfonate [extracellular space] <=> Methanesulfonate [periplasm]. Methanesulfonate transport via diffusion (extracellular to periplasm), encoded by WP_083870898.1.
- Sodium [extracellular space] <=> Sodium [periplasm]. Sodium transport via diffusion (extracellular to periplasm), encoded by WP_083870898.1.
- Ammonium [extracellular space] <=> Ammonium [periplasm]. Ammonia transport via diffusion (extracellular to periplasm), encoded by WP_083870898.1 (can also be spontaneous).
- Nickel [extracellular space] <=> Nickel [periplasm]. Nickel transport via diffusion (extracellular to periplasm), encoded by WP_083870898.1.
- Nitrite [extracellular space] <=> Nitrite [periplasm]. Nitrite transport via diffusion (extracellular to periplasm), encoded by WP_083870898.1.
- Nitrate [extracellular space] <=> Nitrate [periplasm]. Nitrate transport via diffusion (extracellular to periplasm), encoded by WP_083870898.1.
- Octanoate (n-C8:0) [extracellular space] <=> Octanoate (n-C8:0) [periplasm]. Octanoate transport via diffusion (extracellular to periplasm), no gene assigned.
- Phosphate [extracellular space] <=> Phosphate [periplasm]. Phosphate transport via diffusion (extracellular to periplasm), encoded by WP_083870898.1.
- Propionate (n-C3:0) [extracellular space] <=> Propionate (n-C3:0) [periplasm]. Propionate transport via diffusion, encoded by WP_083870898.1.
- L-Prolinylglycine [extracellular space] <=> L-Prolinylglycine [periplasm]. L-Prolinylglycine transport via diffusion (extracellular to periplasm), no gene assigned.
- Pyruvate [extracellular space] <=> Pyruvate [periplasm]. Pyruvate transport via diffusion (extracellular to periplasm), encoded by WP_083870898.1.
- Raffinose [extracellular space] <=> Raffinose [periplasm]. Raffinose transport transport via diffusion extracellular to periplasm, encoded by WP_019151936.1.
- Sulfate [extracellular space] <=> Sulfate [periplasm]. Sulfate transport via diffusion (extracellular to periplasm), encoded by WP_083870898.1.
- D-tartrate [extracellular space] <=> D-tartrate [periplasm]. D-tartrate transport via diffusion (extracellular to periplasm), no gene assigned.
- Thymidine [extracellular space] <=> Thymidine [periplasm]. Thymidine transport via diffusion (extracellular to periplasm), no gene assigned.
- Urea [extracellular space] <=> Urea [periplasm]. Urea transport via diffusion (extracellular to periplasm), encoded by WP_019151451.1.
- L-Valine [extracellular space] <=> L-Valine [periplasm]. L-valine transport via diffusion (extracellular to periplasm), encoded by WP_083870898.1.
- Xanthosine [extracellular space] <=> Xanthosine [periplasm]. Xanthosine transport via diffusion (extracellular to periplasm), no gene assigned.
- D-Xylose [extracellular space] <=> D-Xylose [periplasm]. D-xylose transport via diffusion (extracellular to periplasm), no gene assigned.
- Zinc [extracellular space] <=> Zinc [periplasm]. Zinc (Zn+2) transport via diffusion (extracellular to periplasm), encoded by WP_083870898.1.

Genes: WP_083870898.1, WP_019151936.1, WP_019151451.1

Subsystem: Transport, Outer Membrane Porin